iBsu1103 (wbryant/incognito): Reactions with no subsystem (part 8 of 8)
Organism: an organism or community that the file does not name
1437 reactions and 1108 genes.

- H2O + 5-Amino-6--5-phosphoribitylaminouracil => Phosphate + H+ + 4--1-D-Ribitylamino-5-aminouracil in the cytosol. pyrimidine phosphatase (EC 3.1.3.-), encoded by (MANUAL) or (OPEN) or (PROBLEM).
- H+ [extracellular] + XAN [extracellular] <=> H+ [cytosol] + XAN [cytosol]. Xanthine ion-coupled transport (EC 2.A.40.-.-), encoded by (peg.2211) or (peg.3249 and peg.3250) or (peg.637) or (peg.3002) or (peg.3799).
- NADH + H+ + XAN => H2O + NAD + HYXN in the cytosol. Xanthine:NAD+ oxidoreductase (EC 1.17.1.4), encoded by peg.3253 and peg.3254 and peg.3255.
- H2O + NAD + XAN <=> NADH + H+ + Urate in the cytosol. xanthine:NAD+ oxidoreductase (EC 1.17.1.4), encoded by peg.3253 and peg.3254 and peg.3255.
- H2O + O2 + Urate <=> H2O2 + 5-Hydroxyisourate in the cytosol. Urate:oxygen oxidoreductase (EC 1.7.3.3), encoded by peg.3251.
- H2O + 5-Hydroxyisourate => CO2 + Allantoin in the cytosol. rxn04133, spontaneous (no gene).
- H2O + Allantoin <=> H+ + Allantoate in the cytosol. Allantoin amidohydrolase (EC 3.5.2.5), encoded by peg.3247.
- H2O + 2 H+ + Allantoate => CO2 + NH3 + Ureidoglycine in the cytosol. allantoate amidinohydrolase (decarboxylating) (EC 3.5.3.9), encoded by peg.3259.
- H2O + Ureidoglycine <=> NH3 + Ureidoglycolate in the cytosol. Ureidoglycine aminohydrolase (EC 3.5.3.9), encoded by peg.3259.
- H2O + 2 H+ + Ureidoglycolate => CO2 + 2 NH3 + Glyoxalate in the cytosol. Ureidoglycolate amidohydrolase (decarboxylating) (EC 3.5.3.19), encoded by GROWMATCH.
- H+ [extracellular] + Allantoin [extracellular] <=> H+ [cytosol] + Allantoin [cytosol]. allantoin transport in via proton symport, encoded by peg.3654.
- H2O + 5-Hydroxyisourate => CO2 + (R)-Allantoin in the cytosol. rxn04132, spontaneous (no gene).
- H+ [extracellular] + Urate [extracellular] <=> H+ [cytosol] + Urate [cytosol]. Uric acid permease, encoded by peg.3249 and peg.3250.
- NAD + GTP <=> NADP + GDP in the cytosol. NAD kinase (GTP) (EC 2.7.1.23), encoded by peg.1162.
- H2O [cytosol] + ATP [cytosol] + Ni2+ [extracellular] => ADP [cytosol] + Phosphate [cytosol] + H+ [cytosol] + Ni2+ [cytosol]. Nickel-ABC transport (EC 3.6.3.24, 7.2.2.i), encoded by peg.1567.
- H2O [cytosol] + ATP [cytosol] + gly-asp-L [extracellular] => ADP [cytosol] + Phosphate [cytosol] + H+ [cytosol] + gly-asp-L [cytosol]. Dipeptide transport via ABC system (gly-asp) (EC 3.6.3.23), encoded by peg.1295 and peg.1296 and peg.1297 and peg.1298.
- ATP + CoA + H+ + Palmitate => PPi + AMP + Palmitoyl-CoA in the cytosol. Palmitate:CoA ligase (AMP-forming) (EC 6.2.1.3), encoded by (peg.1027) or (peg.2859) or (peg.417) or (peg.1036) or (peg.1829) or (peg.1720).
- H2O [cytosol] + ATP [cytosol] + L-Cysteate [extracellular] => ADP [cytosol] + Phosphate [cytosol] + H+ [cytosol] + L-Cysteate [cytosol]. cysteate transport via ABC system, encoded by peg.882 and peg.883 and peg.884.
- H2O [cytosol] + ATP [cytosol] + Hg2+ [cytosol] => ADP [cytosol] + Phosphate [cytosol] + H+ [cytosol] + Hg2+ [extracellular]. Mercury (Hg+2) ABC transporter, encoded by (peg.3355) or (peg.1387).
- H2O [cytosol] + ATP [cytosol] + Ferrichrome [extracellular] => ADP [cytosol] + Phosphate [cytosol] + H+ [cytosol] + Ferrichrome [cytosol]. Ferrichrome ABC transport, encoded by peg.3336 and peg.3337 and peg.3338 and peg.3339.
- H2O [cytosol] + ATP [cytosol] + butanesulfonate [extracellular] => ADP [cytosol] + Phosphate [cytosol] + H+ [cytosol] + butanesulfonate [cytosol]. butanesulfonate transport via ABC system, encoded by peg.882 and peg.883 and peg.884.
- ATP => PPi + cAMP in the cytosol. ATP pyrophosphate-lyase (cyclizing) (EC 4.6.1.1), encoded by peg.1159.
- H+ [extracellular] + Uridine 2'-phosphate [extracellular] <=> H+ [cytosol] + Uridine 2'-phosphate [cytosol]. Uridine 2'-phosphate transport in via proton symport, encoded by (BIOLOGIN) or (OPEN) or (PROBLEM).
- H2O [cytosol] + ATP [cytosol] + Stachydrine [extracellular] => ADP [cytosol] + Phosphate [cytosol] + H+ [cytosol] + Stachydrine [cytosol]. proline betaine transport in via ABC system, encoded by peg.299 and peg.300 and peg.301.
- H2O [cytosol] + ATP [cytosol] + Ferroxamine [extracellular] => ADP [cytosol] + Phosphate [cytosol] + H+ [cytosol] + Ferroxamine [cytosol]. Ferroxamine transport via ABC system, encoded by peg.3336 and peg.3337 and peg.3338 and peg.3339.
- Sulfate [extracellular] + H+ [extracellular] <=> Sulfate [cytosol] + H+ [cytosol]. sulfate transport in via proton symport (EC 2.A.53.-.-), encoded by (peg.1560) or (peg.158) or (peg.3472).
- ATP + Sulfate + H+ <=> PPi + APS in the cytosol. ATP:sulfate adenylyltransferase (EC 2.7.7.4), encoded by (peg.1092) or (peg.1561).
- ATP + APS <=> ADP + 3-phosphoadenylylsulfate in the cytosol. ATP:adenylylsulfate 3'-phosphotransferase (EC 2.7.1.25), encoded by (peg.1091) or (peg.1562).
- O2 [extracellular] <=> O2 [cytosol]. O2 transport via diffusion, spontaneous (no gene).
- ATP + GTP <=> AMP + Guanosine 5'-triphosphate,3'-diphosphate in the cytosol. ATP:GTP 3'-pyrophosphotransferase (EC 2.7.6.5), encoded by (peg.1161) or (peg.2763).
- NADPH + H+ + Dihydrobiopterin <=> NADP + Tetrahydrobiopterin in the cytosol. NADPH:6,7-dihydropteridine oxidoreductase (EC 1.5.1.34), encoded by (peg.566) or (peg.783) or (peg.548) or (peg.1959).
- H+ [extracellular] + D-Mucic acid [extracellular] <=> H+ [cytosol] + D-Mucic acid [cytosol]. galactarate transport in via proton symport (EC 2.A.3.1.-), encoded by peg.249.
- D-Mucic acid => H2O + 5-Dehydro-4-deoxy-D-glucarate in the cytosol. D-galactarate hydro-lyase (EC 4.2.1.42), encoded by peg.252.
- H+ [extracellular] + phosphoserine [extracellular] <=> H+ [cytosol] + phosphoserine [cytosol]. O-Phospho-L-serine transport in via proton symport, encoded by (BIOLOGIN) or (OPEN) or (PROBLEM).
- H2O + phosphoserine => Phosphate + L-Serine + H+ in the cytosol. L-O-Phosphoserine phosphohydrolase (EC 3.1.3.3), encoded by peg.474.
- H2O [cytosol] + ATP [cytosol] + hexanesulfonate [extracellular] => ADP [cytosol] + Phosphate [cytosol] + H+ [cytosol] + hexanesulfonate [cytosol]. hexanesulfonate transport via ABC system, encoded by peg.882 and peg.883 and peg.884.
- H+ [extracellular] + D-Galacturonate [extracellular] <=> H+ [cytosol] + D-Galacturonate [cytosol]. galacturonate transport in via proton symport (EC 2.A.1.14.-), encoded by peg.1237.
- D-Galacturonate <=> D-Tagaturonate in the cytosol. D-Galacturonate ketol-isomerase (EC 5.3.1.12), encoded by peg.1231.
- NAD + D-Altronate <=> NADH + H+ + D-Tagaturonate in the cytosol. D-Altronate:NAD+ 3-oxidoreductase (EC 1.1.1.58), encoded by peg.1239.
- CO2 [extracellular] <=> CO2 [cytosol]. CO2 transport via diffusion, spontaneous (no gene).
- ATP + NH3 + Undecaprenyl-diphospho-N-acetylmuramoyl-(N-acetylglucosamine)-L-alanyl-D-glutamyl-L-lysyl-D-alanyl-D-alanine => ADP + Phosphate + H+ + Undecaprenyl-diphospho-N-acetylmuramoyl-(N-acetylglucosamine)-L-alanyl-D-glutaminyl-L-lysyl-D-alanyl-D-alanine in the cytosol. Undecaprenyl-diphospho-N-acetylmuramoyl-(N-acetylglucosamine)- (EC 6.3.1.2), encoded by peg.1750.
- H2O [cytosol] + ATP [cytosol] + L-alanylglycine [extracellular] => ADP [cytosol] + Phosphate [cytosol] + H+ [cytosol] + L-alanylglycine [cytosol]. Dipeptide transport via ABC system (ala-gly) (EC 3.6.3.23, 3.A.1.5.-), encoded by peg.1295 and peg.1296 and peg.1297 and peg.1298.
- NAD + 3-Hydroxyisobutyrate <=> NADH + H+ + 3-Oxo-2-methylpropanoate in the cytosol. 3-Hydroxy-2-methylpropanoate:NAD+ oxidoreductase (EC 1.1.1.31), encoded by peg.799.
- NAD + 3-Isopropylmalate <=> NADH + H+ + 2-isopropyl-3-oxosuccinate in the cytosol. 3-Isopropylmalate:NAD+ oxidoreductase (EC 1.1.1.85), encoded by peg.2830.
- H+ + 2-isopropyl-3-oxosuccinate => CO2 + 4MOP in the cytosol. 2-Oxo-4-methyl-3-carboxypentanoate decarboxylation, spontaneous (no gene).
- H2O [cytosol] + ATP [cytosol] + MOPS [extracellular] => ADP [cytosol] + Phosphate [cytosol] + H+ [cytosol] + MOPS [cytosol]. MOPS transport via ABC system, encoded by peg.882 and peg.883 and peg.884.
- (S)-Hydroxydecanoyl-CoA <=> H2O + (2E)-Decenoyl-CoA in the cytosol. (S)-Hydroxydecanoyl-CoA hydro-lyase (EC 4.2.1.17), encoded by (peg.1719) or (peg.2857).
- NADH + H+ + (2E)-Decenoyl-CoA => NAD + Decanoyl-CoA in the cytosol. acyl-CoA dehydrogenase (decanoyl-CoA) (EC 1.3.99.3), encoded by (peg.3724) or (peg.3287) or (peg.452).
- R-3-hydroxypalmitoyl-acyl-carrierprotein- <=> H2O + (2E)-Hexadecenoyl-[acp] in the cytosol. (3R)-3-Hydroxypalmitoyl-[acyl-carrier-protein] hydro-lyase (EC 2.3.1.85), encoded by peg.3644.
- NADH + H+ + (2E)-Hexadecenoyl-[acp] => NAD + hexadecanoyl-acp in the cytosol. Hexadecanoyl-[acyl-carrier protein]:malonyl-CoA (EC 1.3.1.9), encoded by (peg.1173) or (peg.2682).
- NADPH + H+ + (2E)-Hexadecenoyl-[acp] => NADP + hexadecanoyl-acp in the cytosol. Hexadecanoyl-[acyl-carrier protein:malonyl-CoA (EC 1.3.1.10), encoded by peg.864.
- H2O + 4-Guanidinobutanamide => NH3 + 4-Guanidinobutanoate in the cytosol. 4-Guanidinobutanamide amidohydrolase (EC 3.5.1.4), encoded by peg.1359.
- H2O [cytosol] + ATP [cytosol] + Galactose [extracellular] => ADP [cytosol] + Phosphate [cytosol] + H+ [cytosol] + Galactose [cytosol]. D-Galactose ABC transport, encoded by (peg.3157 and peg.3158 and peg.3159 and peg.3160) or (peg.3030 and peg.3031 and peg.3032) or (peg.3261 and peg.3264 and peg.3265 and peg.3266).
- H+ [extracellular] + 2-Phosphoglycolate [extracellular] <=> H+ [cytosol] + 2-Phosphoglycolate [cytosol]. 2-Phosphoglycolate transport in/out via proton symport, encoded by (BIOLOGIN) or (OPEN) or (PROBLEM).
- H2O + 2-Phosphoglycolate => Phosphate + H+ + Glycolate in the cytosol. 2-Phosphoglycolate phosphohydrolase (EC 3.1.3.18), encoded by GROWMATCH.
- 2 H+ [extracellular] + meso-Tartrate [extracellular] <=> 2 H+ [cytosol] + meso-Tartrate [cytosol]. meso-Tartrate transport in via proton symport, encoded by (BIOLOGIN) or (OPEN) or (PROBLEM).
- 2 5-Aminolevulinate => 2 H2O + H+ + Porphobilinogen in the cytosol. 5-Aminolevulinate hydro-lyase(adding 5-aminolevulinate and (EC 4.2.1.24), encoded by peg.2816.
- H2O + 4 Porphobilinogen => 4 NH3 + Hydroxymethylbilane in the cytosol. Porphobilinogen ammonia-lyase (polymerizing) (EC 2.5.1.61), encoded by peg.2818.
- Hydroxymethylbilane <=> H2O + UroporphyrinogenIII in the cytosol. Hydroxymethylbilane hydro-lyase(cyclizing) (EC 4.2.1.75), encoded by (peg.2817) or (peg.329).
- 4 H+ + UroporphyrinogenIII <=> 4 CO2 + CoproporphyrinogenIII in the cytosol. Uroporphyrinogen-III carboxy-lyase (EC 4.1.1.37), encoded by peg.1012.
- NADP + Tetrahydropteridine <=> NADPH + H+ + Dihydropteridine in the cytosol. 5,6,7,8-tetrahydropteridine:NADPH+ oxidoreductase (EC 1.5.1.34), encoded by (peg.783) or (peg.566) or (peg.548) or (peg.1959).
- H+ [extracellular] + Thiamin [extracellular] => H+ [cytosol] + Thiamin [cytosol]. Thiamine transport in via proton symport, encoded by (peg.3654) or (peg.637) or (peg.3002).
- H2O + Thiamin <=> H+ + Toxopyrimidine + 4-Methyl-5--2-hydroxyethyl-thiazole in the cytosol. Thiamin hydrolase (EC 3.5.99.2), encoded by peg.1166.
- ATP + 4-Methyl-5--2-hydroxyethyl-thiazole <=> ADP + 4-Methyl-5--2-phosphoethyl-thiazole in the cytosol. ATP:4-methyl-5-(2-hydroxyethyl)-thiazole 2-phosphotransferase (EC 2.7.1.50), encoded by peg.3835.
- (R)-3-Hydroxybutanoyl-[acyl-carrier protein] <=> H2O + But-2-enoyl-[acyl-carrier protein] in the cytosol. (3R)-3-Hydroxybutanoyl-[acyl-carrier-protein] hydro-lyase (EC 4.2.1.58), encoded by peg.3644.
- NADH + H+ + But-2-enoyl-[acyl-carrier protein] => NAD + Butyryl-ACP in the cytosol. Butyryl-[acyl-carrier protein]:malonyl-CoA (EC 1.3.1.9), encoded by (peg.1173) or (peg.2682).
- NADPH + H+ + But-2-enoyl-[acyl-carrier protein] => NADP + Butyryl-ACP in the cytosol. Butyryl-[acyl-carrier protein]:malonyl-CoA (EC 1.3.1.10), encoded by peg.864.
- H+ + 5-Hydroxy-2-oxo-4-ureido-2,5-dihydro-1H-imidazole-5-carboxylate => CO2 + (R)-Allantoin in the cytosol. rxn04457, spontaneous (no gene).
- H2O + H+ + 2-Phenylacetamide <=> NH3 + PACT in the cytosol. 2-phenylacetamide amidohydrolase (EC 3.5.1.4), encoded by peg.1359.
- H2O [cytosol] + ATP [cytosol] + Carnitine [extracellular] => ADP [cytosol] + Phosphate [cytosol] + H+ [cytosol] + Carnitine [cytosol]. Carnitine-ABC transport, encoded by peg.3386 and peg.3387 and peg.3388 and peg.3389.
- H+ [cytosol] + Na+ [extracellular] <=> H+ [extracellular] + Na+ [cytosol]. Proton sodium antiport, encoded by peg.3163 and peg.3164 and peg.3165 and peg.3166 and peg.3167 and peg.3168 and peg.3169.
- H2O [cytosol] + ATP [cytosol] + Gly-Met [extracellular] => ADP [cytosol] + Phosphate [cytosol] + H+ [cytosol] + Gly-Met [cytosol]. Dipeptide transport via ABC system (gly-met) (EC 3.6.3.23, 3.A.1.5.-), encoded by peg.1295 and peg.1296 and peg.1297 and peg.1298.
- Phenethylamine [extracellular] <=> Phenethylamine [cytosol]. Phenethylamine transport in via proton symport, encoded by (BIOLOGIN) or (OPEN) or (PROBLEM).
- H2O + O2 + Phenethylamine => NH3 + H2O2 + alpha-Tolualdehyde in the cytosol. Phenethylamine:oxygen oxidoreductase (deaminating) (EC 1.4.3.4), encoded by GROWMATCH.
- H+ [extracellular] + alpha-Tolualdehyde [extracellular] <=> H+ [cytosol] + alpha-Tolualdehyde [cytosol]. Phenylacetaldehyde transport in via proton symport, encoded by GROWMATCH.
- CMP [extracellular] + H+ [extracellular] => CMP [cytosol] + H+ [cytosol]. CMP transport in/out via proton symport, encoded by (BIOLOGIN) or (OPEN) or (PROBLEM).
- H2O + 4-Hydroxybenzoyl-CoA => CoA + H+ + 4-Hydroxybenzoate in the cytosol. 4-Hydroxybenzoyl-CoA hydrolase (EC 3.1.2.23), encoded by peg.1807.
- L-alanine-D-glutamate <=> L-alanine-L-glutamate in the cytosol. L-alanyl-gamma-glutamate epimerase (EC 5.1.1.-, 5.1.1.20), encoded by peg.1300.
- H+ [extracellular] + 3-aminobutanoic acid [extracellular] <=> H+ [cytosol] + 3-aminobutanoic acid [cytosol]. 3-aminobutyrate transport in via proton symport, encoded by peg.631.
- H+ [extracellular] + 2',3'-Cyclic AMP [extracellular] <=> H+ [cytosol] + 2',3'-Cyclic AMP [cytosol]. 2',3'-Cyclic AMP transport in via proton symport, encoded by (BIOLOGIN) or (OPEN) or (PROBLEM).
- H2O + 2',3'-Cyclic AMP => 3'-AMP in the cytosol. 2',3'-Cyclic AMP 3'-nucleotidohydrolase (EC 3.1.4.16), encoded by peg.784.
- H+ [extracellular] + Deoxyadenosine [extracellular] <=> H+ [cytosol] + Deoxyadenosine [cytosol]. DADNt2, encoded by (peg.3876) or (peg.3654).
- ATP + Deoxyadenosine <=> ADP + dAMP in the cytosol. ATP:deoxyadenosine 5'-phosphotransferase (EC 2.7.1.76), encoded by (peg.14) or (peg.15).
- H2O + dAMP => Phosphate + H+ + Deoxyadenosine in the cytosol. 2'-Deoxyadenosine 5'-monophosphate phosphohydrolase (EC 3.1.3.5), encoded by (peg.784) or (peg.733).
- ATP + CoA + H+ + octadecenoate => PPi + AMP + Octadecenoyl-CoA in the cytosol. fatty-acid--CoA ligase (octadecenoate) (EC 6.2.1.3), encoded by (peg.1027) or (peg.2859) or (peg.1829) or (peg.1036) or (peg.1720) or (peg.417).
- H2O + NAD + 4-Aminobutanal <=> NADH + 2 H+ + GABA in the cytosol. 4-aminobutanal:NAD+ 1-oxidoreductase (EC 1.2.1.3), encoded by (peg.735) or (peg.3801) or (peg.3991) or (peg.3888) or (peg.1936).
- H+ [extracellular] + GABA [extracellular] <=> H+ [cytosol] + GABA [cytosol]. 4-aminobutyrate transport in via proton symport, encoded by peg.631.
- H2O + dITP => Phosphate + H+ + dIDP in the cytosol. nucleoside-triphosphatase (dITP) (EC 3.6.1.15), encoded by peg.2839.
- H2O [cytosol] + ATP [cytosol] + Ala-His [extracellular] => ADP [cytosol] + Phosphate [cytosol] + H+ [cytosol] + Ala-His [cytosol]. Dipeptide transport via ABC system (ala-his) (EC 3.6.3.23, 3.A.1.5.-), encoded by peg.1295 and peg.1296 and peg.1297 and peg.1298.
- H2O [cytosol] + ATP [cytosol] + L-Cysteine [extracellular] => ADP [cytosol] + Phosphate [cytosol] + H+ [cytosol] + L-Cysteine [cytosol]. Cysteine uptake (EC 3.6.3.21), encoded by peg.3953 and peg.3954 and peg.3955.
- 2-methyl-3-hydroxy-butyryl-CoA <=> H2O + Tiglyl-CoA in the cytosol. (2S,3S)-3-Hydroxy-2-methylbutanoyl-CoA hydro-liase (EC 4.2.1.17), encoded by peg.2857.
- FAD + 2-Methylbutyryl-CoA <=> FADH2 + Tiglyl-CoA in the cytosol. (S)-2-methylbutanoyl-CoA:acceptor 2,3-oxidoreductase (EC 1.3.99.3), encoded by GROWMATCH.
- (S)-3-Hydroxyhexadecanoyl-CoA <=> H2O + (2E)-Hexadecenoyl-CoA in the cytosol. (S)-3-Hydroxyhexadecanoyl-CoA hydro-lyase (EC 4.2.1.17), encoded by (peg.1719) or (peg.2857).
- NADH + H+ + (2E)-Hexadecenoyl-CoA => NAD + Palmitoyl-CoA in the cytosol. acyl-CoA dehydrogenase (hexadecanoyl-CoA) (EC 1.3.99.3), encoded by (peg.3724) or (peg.3287) or (peg.452).
- H2O [cytosol] + ATP [cytosol] + Xylose [extracellular] => ADP [cytosol] + Phosphate [cytosol] + H+ [cytosol] + Xylose [cytosol]. D-Xylose-ABC transport, encoded by (peg.3157 and peg.3158 and peg.3159 and peg.3160) or (peg.3030 and peg.3031 and peg.3032) or (peg.3261 and peg.3264 and peg.3265 and peg.3266).
- 2-Succinyl-5-enolpyruvyl-6-hydroxy-3-cyclohexene-1-carboxylate => Pyruvate + SHCHC in the cytosol. 2-succinyl-6-hydroxy-2,4-cyclohexadiene-1-carboxylate synthase (EC 4.2.99.20), encoded by peg.3084.
- H+ [extracellular] + D-Mannose [extracellular] <=> H+ [cytosol] + D-Mannose [cytosol]. D-mannose transport in via proton symport, encoded by peg.1052.
- NADH + O2 + 2 H+ + 3-Methylsalicylate => H2O + NAD + CO2 + 3-Methylcatechol in the cytosol. salicylate,NADH:oxygen oxidoreductase (EC 1.14.13.1), encoded by peg.723.
- L-Proline [extracellular] + Na+ [extracellular] <=> L-Proline [cytosol] + Na+ [cytosol]. Na+:proline symport, encoded by (peg.667) or (peg.323).
- H2O [cytosol] + ATP [cytosol] + L-Cystine [extracellular] => ADP [cytosol] + Phosphate [cytosol] + H+ [cytosol] + L-Cystine [cytosol]. CYSTabc, encoded by peg.3953 and peg.3954 and peg.3955.
- H2O [cytosol] + ATP [cytosol] + PPi [extracellular] => ADP [cytosol] + Phosphate [cytosol] + PPi [cytosol] + H+ [cytosol]. diphosphate transport in via ABC system, encoded by (MANUAL) or (OPEN) or (PROBLEM).
- H2O + Benzamide => NH3 + Benzoate in the cytosol. Acylamide aminohydrolase (EC 3.5.1.4), encoded by peg.1359.
- H2O [cytosol] + ATP [cytosol] + Pb [cytosol] => ADP [cytosol] + Phosphate [cytosol] + H+ [cytosol] + Pb [extracellular]. Lead (Pb+2) ABC transporter, encoded by (peg.3355) or (peg.1387).
- H2O + 2-Hydroxy-3-keto-5-methylthiopentenyl-1-phosphate => Phosphate + H+ + 1,2-dihydroxy-3-keto-5-methylthiopentene in the cytosol. 2-hydroxy-3-keto-5-methylthiopentenyl-1-phosphate phophatase (EC 3.1.3.77), encoded by peg.1362.
- O2 + 1,2-dihydroxy-3-keto-5-methylthiopentene => Formate + H+ + 4-methylthio 2-oxobutyrate in the cytosol. 1,2-dihydroxy-5-(methylthio)pent-1-en-3-one:oxygen oxidoreductase (EC 1.13.11.54), encoded by peg.1364.
- H+ [extracellular] + K+ [extracellular] => H+ [cytosol] + K+ [cytosol]. potassium irreversible transport via proton symporter (EC 2.A.37.-.-), encoded by (peg.1352 and peg.1453) or (peg.2666) or (peg.3112 and peg.3113).
- Co2+ [extracellular] => Co2+ [cytosol]. cobalt transport in/out via permease (no H+), encoded by (peg.800) or (peg.2478).
- L-Arginine [extracellular] + H+ [extracellular] => L-Arginine [cytosol] + H+ [cytosol]. ARGt2, encoded by (peg.3340) or (peg.3782) or (peg.4039).
- NADH + O2 + H+ + 3-Hydroxyphenylacetate => H2O + NAD + Homoprotocatechuate in the cytosol. 3-Hydroxyphenylacetate,NADH:oxygen oxidoreductase (3-hydroxylating) (EC 1.14.13.3), encoded by peg.1865.
- H2O [cytosol] + ATP [cytosol] + Heme [extracellular] => ADP [cytosol] + Phosphate [cytosol] + Heme [cytosol] + H+ [cytosol]. Heme-ABC transport, encoded by peg.749 and peg.750 and peg.751 and peg.752.
- ATP + CoA + H+ + Pimelate => PPi + AMP + Pimeloyl-CoA in the cytosol. 6-Carboxyhyxanoate:CoA ligase (AMP-forming) (EC 6.2.1.14), encoded by peg.3027.
- H+ [extracellular] + Aminoethanol [extracellular] => H+ [cytosol] + Aminoethanol [cytosol]. ethanolamine transport in/out via proton symport (EC 2.A.3.5.-), encoded by peg.3950.
- H2O [cytosol] + ATP [cytosol] + ala-L-asp-L [extracellular] => ADP [cytosol] + Phosphate [cytosol] + H+ [cytosol] + ala-L-asp-L [cytosol]. Dipeptide transport via ABC system (ala-asp) (EC 3.6.3.23, 3.A.1.5.-), encoded by peg.1295 and peg.1296 and peg.1297 and peg.1298.
- ATP + 5-Formyltetrahydrofolate => ADP + Phosphate + 5-10-Methenyltetrahydrofolate in the cytosol. 5-Formyltetrahydrofolate cyclo-ligase (ADP-forming) (EC 6.3.3.2), encoded by peg.2493.
- H2O + Acetamide => NH3 + Acetate in the cytosol. Acetamide amidohydrolase (EC 3.5.1.4), encoded by peg.1359.
- H2O [cytosol] + ATP [cytosol] + LACT [extracellular] => ADP [cytosol] + Phosphate [cytosol] + H+ [cytosol] + LACT [cytosol]. Lactose transport out via ABC system (EC 3.6.3.18), encoded by (peg.697 and peg.698 and peg.699) or (peg.711).
- H+ [extracellular] + Dextrin [extracellular] <=> H+ [cytosol] + Dextrin [cytosol]. Dextrin transport in via proton symport, encoded by (BIOLOGIN) or (OPEN) or (PROBLEM).
- 5 H2O + Dextrin => 6 D-Glucose in the cytosol. Maltodextrin glucosidase (dextrin), encoded by peg.3462.
- H+ [extracellular] + Guanine [extracellular] <=> H+ [cytosol] + Guanine [cytosol]. Guanine ion-coupled transport, encoded by (peg.3876) or (peg.3654).
- H2O + H+ + Guanine => NH3 + XAN in the cytosol. Guanine aminohydrolase (EC 3.5.4.3), encoded by peg.1319.
- ATP + CoA + H+ + fa6 => PPi + AMP + fa6coa in the cytosol. FACOAL160(ISO) (EC 6.2.1.3), encoded by (peg.1027) or (peg.2859) or (peg.1829) or (peg.1036) or (peg.1720) or (peg.417).
- Ornithine [extracellular] + H+ [extracellular] => Ornithine [cytosol] + H+ [cytosol]. ornithine transport in via proton symport, encoded by peg.3340.
- H+ [cytosol] + chromate [extracellular] => H+ [extracellular] + chromate [cytosol]. chromate transport out via proton antiport (EC 2.A.51.-.-), encoded by (peg.3619) or (peg.3620).
- H+ [extracellular] + Amygdalin [extracellular] <=> H+ [cytosol] + Amygdalin [cytosol]. Amygdalin transport in via proton symport, encoded by (BIOLOGIN) or (OPEN) or (PROBLEM).
- H2O [cytosol] + ATP [cytosol] + Maltose [extracellular] => ADP [cytosol] + Phosphate [cytosol] + H+ [cytosol] + Maltose [cytosol]. Maltose-ABC transport (EC 3.6.3.18, 3.6.3.19, 3.A.1.1.-), encoded by (peg.697 and peg.698 and peg.699) or (peg.711).
- D-Arabinose [extracellular] <=> D-Arabinose [cytosol]. D-arabinose reversible transport, encoded by (BIOLOGIN) or (OPEN) or (PROBLEM).
- D-Arabinose <=> D-Ribulose in the cytosol. D-Arabinose ketol-isomerase (EC 5.3.1.3), encoded by GROWMATCH.
- H+ + 5-Hydroxy-2-oxo-4-ureido-2,5-dihydro-1H-imidazole-5-carboxylate => CO2 + Allantoin in the cytosol. rxn04456 (EC 4.1.1.-), spontaneous (no gene).
- H2O [cytosol] + ATP [cytosol] + Thiamin [extracellular] => ADP [cytosol] + Phosphate [cytosol] + H+ [cytosol] + Thiamin [cytosol]. Thiamin-ABC transport (EC 7.6.2.p), encoded by peg.1323 and peg.1324 and peg.1325 and peg.1326.
- H2O [cytosol] + ATP [cytosol] + Choline [extracellular] => ADP [cytosol] + Phosphate [cytosol] + H+ [cytosol] + Choline [cytosol]. Choline-ABC transport, encoded by (peg.3376 and peg.3377 and peg.3378 and peg.3379) or (peg.3386 and peg.3387 and peg.3388 and peg.3389).
- ATP + NAD <=> NADP + ADP in the cytosol. ATP:NAD+ 2'-phosphotransferase (EC 2.7.1.23), encoded by peg.1162.
- ATP + CoA + H+ + hexadecenoate => PPi + AMP + Hexadecenoyl-CoA in the cytosol. fatty-acid--CoA ligase (hexadecenoate), peroxisomal (EC 6.2.1.3), encoded by (peg.1027) or (peg.2859) or (peg.1829) or (peg.1036) or (peg.1720) or (peg.417).
- H2O + Benzo[a]pyrene-7,8-oxide <=> Benzo[a]pyrene-7,8-diol in the cytosol. benzo[a]pyrene-7,8-oxide hydrolase (EC 3.3.2.9), encoded by peg.858.
- (S)-3-Hydroxydodecanoyl-CoA <=> H2O + (2E)-Dodecenoyl-CoA in the cytosol. (S)-3-Hydroxydodecanoyl-CoA hydro-lyase (EC 4.2.1.17), encoded by (peg.1719) or (peg.2857).
- NADH + H+ + (2E)-Dodecenoyl-CoA => NAD + Lauroyl-CoA in the cytosol. acyl-CoA dehydrogenase (dodecanoyl-CoA) (EC 1.3.99.3), encoded by (peg.3724) or (peg.3287) or (peg.452).
- NAD + Dihydrolipoamide <=> NADH + H+ + Lipoamide in the cytosol. Dihydrolipoamide:NAD+ oxidoreductase (EC 1.8.1.4), encoded by (peg.1463) or (peg.2410).
- H2O [cytosol] + ATP [cytosol] + Vitamin B12r [extracellular] => ADP [cytosol] + Phosphate [cytosol] + H+ [cytosol] + Vitamin B12r [cytosol]. Cobalamin uptake in via ABC transport (EC 3.6.3.33), encoded by peg.3322 and peg.3323 and peg.3324.
- (S)-Hydroxyoctanoyl-CoA <=> H2O + (2E)-Octenoyl-CoA in the cytosol. (S)-Hydroxyoctanoyl-CoA hydro-lyase (EC 4.2.1.17), encoded by (peg.1719) or (peg.2857).
- NADH + H+ + (2E)-Octenoyl-CoA => NAD + Octanoyl-CoA in the cytosol. acyl-CoA dehydrogenase (octanoyl-CoA) (EC 1.3.99.3), encoded by (peg.3724) or (peg.3287) or (peg.452).
- O2 + S-Dihydroorotate => H2O2 + Orotate in the cytosol. (S)-Dihydroorotate:oxygen oxidoreductase (EC 1.3.3.1), encoded by peg.1555 and peg.1556.
- H2O [cytosol] + ATP [cytosol] + ala-L-Thr-L [extracellular] => ADP [cytosol] + Phosphate [cytosol] + H+ [cytosol] + ala-L-Thr-L [cytosol]. Dipeptide transport via ABC system (ala-thr) (EC 3.A.1.5.-), encoded by peg.1295 and peg.1296 and peg.1297 and peg.1298.
- H+ [extracellular] + 2',3'-Cyclic CMP [extracellular] <=> H+ [cytosol] + 2',3'-Cyclic CMP [cytosol]. 2',3'-Cyclic CMP transport in via proton symport, encoded by (BIOLOGIN) or (OPEN) or (PROBLEM).
- H2O + 2',3'-Cyclic CMP => 3'-CMP in the cytosol. 2',3'-Cyclic CMP 3'-nucleotidohydrolase (EC 3.1.4.16), encoded by peg.784.
- H2O + AMP => Phosphate + H+ + Adenosine in the cytosol. Adenosine 5'-monophosphate phosphohydrolase (EC 3.1.3.5), encoded by (peg.784) or (peg.733).
- H2O [cytosol] + ATP [cytosol] + D-Methionine [extracellular] => ADP [cytosol] + Phosphate [cytosol] + H+ [cytosol] + D-Methionine [cytosol]. D-Methionine-ABC transport (EC 7.4.2.j), encoded by (peg.3278 and peg.3279 and peg.3280) or (peg.907 and peg.908 and peg.911) or (peg.3044 and peg.3045 and peg.3048).
- H2O [cytosol] + ATP [cytosol] + Cu2+ [cytosol] => ADP [cytosol] + Phosphate [cytosol] + Cu2+ [extracellular] + H+ [cytosol]. Copper export via ATPase (EC 3.6.3.-, 3.6.3.4, 3.A.3.-.-), encoded by (peg.396) or (peg.3356).
- H2O [cytosol] + ATP [cytosol] + gly-pro-L [extracellular] => ADP [cytosol] + Phosphate [cytosol] + H+ [cytosol] + gly-pro-L [cytosol]. Dipeptide transport via ABC system (gly-pro-L) (EC 3.A.1.5.-), encoded by peg.1295 and peg.1296 and peg.1297 and peg.1298.
- ATP + 4-Amino-5-phosphomethyl-2-methylpyrimidine <=> ADP + 4-Amino-2-methyl-5-diphosphomethylpyrimidine in the cytosol. ATP:4-amino-2-methyl-5-phosphomethylpyrimidine phosphotransferase (EC 2.7.4.7), encoded by (peg.1172) or (peg.3807).
- ATP + GDP <=> ADP + GTP in the cytosol. ATP:nucleoside-diphosphate phosphatransferase (EC 2.7.4.6), encoded by peg.2277.
- H2O [cytosol] + ATP [cytosol] + Glycine [extracellular] => ADP [cytosol] + Phosphate [cytosol] + Glycine [cytosol] + H+ [cytosol]. glycine transport via ABC system (EC 3.6.3.21), encoded by peg.299 and peg.300 and peg.301.
- H2O + Nicotinamide ribonucleotide => Phosphate + H+ + N-Ribosylnicotinamide in the cytosol. Nicotinamide ribonucleotide phosphohydrolase (EC 3.1.3.5), encoded by (peg.784) or (peg.733).
- D-3-Hydroxydodecanoyl-[acp] <=> H2O + (2E)-Dodecenoyl-[acp] in the cytosol. (3R)-3-Hydroxybutanoyl-[acyl-carrier-protein] hydro-lyase (EC 2.3.1.85), encoded by peg.3644.
- NADH + H+ + (2E)-Dodecenoyl-[acp] => NAD + Dodecanoyl-ACP in the cytosol. Dodecanoyl-[acyl-carrier protein]:malonyl-CoA (EC 1.3.1.9), encoded by (peg.1173) or (peg.2682).
- NADPH + H+ + (2E)-Dodecenoyl-[acp] => NADP + Dodecanoyl-ACP in the cytosol. Dodecanoyl-[acyl-carrier protein]: malonyl-CoA (EC 1.3.1.10), encoded by peg.864.
- H2O + PPi => 2 Phosphate + 2 H+ in the cytosol. Pyrophosphate phosphohydrolase (EC 3.6.1.1), encoded by (peg.4061) or (peg.3503).
- H2O [cytosol] + ATP [cytosol] + Thioglycolate [extracellular] => ADP [cytosol] + Phosphate [cytosol] + H+ [cytosol] + Thioglycolate [cytosol]. thioglycolate transport via ABC system, encoded by (MANUAL) or (OPEN) or (PROBLEM).
- PPi [extracellular] + 2 H+ [extracellular] <=> PPi [cytosol] + 2 H+ [cytosol]. Pyrophosphate transport in via proton symport, encoded by (BIOLOGIN) or (OPEN) or (PROBLEM).
- Phosphate [cytosol] + H+ [cytosol] => Phosphate [extracellular] + H+ [extracellular]. PIt6 (EC 2.A.20.-.-), encoded by peg.1286.
- Generic lipid content => 6.06e-05 phosphatidylethanolamine ditetradecanoyl + 5.57e-05 phosphatidylethanolamine dihexadecanoyl + 5.15e-05 phosphatidylethanolamine dioctadecanoyl + 5.78e-05 Phosphatidylglycerol ditetradecanoyl + 5.33e-05 Phosphatidylglycerol dihexadecanoyl + 4.95e-05 Phosphatidylglycerol dioctadecanoyl + 5.35e-05 Diisoheptadecanoylphosphatidylethanolamine + 5.35e-05 Dianteisoheptadecanoylphosphatidylethanolamine + 6.06e-05 Diisotetradecanoylphosphatidylethanolamine + 5.8e-05 Diisopentadecanoylphosphatidylethanolamine + 5.8e-05 Dianteisopentadecanoylphosphatidylethanolamine + 5.57e-05 Diisohexadecanoylphosphatidylethanolamine + 5.14e-05 Diisoheptadecanoylphosphatidylglycerol + 5.14e-05 Dianteisoheptadecanoylphosphatidylglycerol + 5.78e-05 Diisotetradecanoylphosphatidylglycerol + 5.55e-05 Diisopentadecanoylphosphatidylglycerol + 5.55e-05 Dianteisopentadecanoylphosphatidylglycerol + 5.33e-05 Diisohexadecanoylphosphatidylglycerol + 2.85e-05 Palmitoylcardiolipin (B. subtilis) + 3.11e-05 Myristoylcardiolipin (B. subtilis) + 2.63e-05 Stearoylcardiolipin (B. subtilis) + 2.74e-05 Isoheptadecanoylcardiolipin (B. subtilis) + 2.74e-05 Anteisoheptadecanoylcardiolipin (B. subtilis) + 2.97e-05 Isopentadecanoylcardiolipin (B. subtilis) + 2.97e-05 Anteisopentadecanoylcardiolipin (B. subtilis) + 2.85e-05 Isohexadecanoylcardiolipin (B. subtilis) in the cytosol. Generic lipid content reaction, spontaneous (no gene).
- H2O [cytosol] + ATP [cytosol] + Taurine [extracellular] => ADP [cytosol] + Phosphate [cytosol] + H+ [cytosol] + Taurine [cytosol]. Taurine-ABC transport (EC 3.6.3.36, 3.A.1.17.-), encoded by peg.882 and peg.883 and peg.884.
- H2O [cytosol] + ATP [cytosol] + D-Allose [extracellular] => ADP [cytosol] + Phosphate [cytosol] + H+ [cytosol] + D-Allose [cytosol]. D-Allose ABC transport (EC 3.6.3.17, 7.5.2.i), encoded by (BIOLOGIN) or (OPEN) or (PROBLEM).
- H+ + 2-Amino-3-oxo-4-phosphonooxybutyrate => CO2 + 3-Amino-2-oxopropyl phosphate in the cytosol. rxn05116, spontaneous (no gene).
- NADH + O2 + 2 H+ + m-Cresotic acid => H2O + NAD + CO2 + 4-Methylcatechol in the cytosol. salicylate,NADH:oxygen oxidoreductase (EC 1.14.13.1), encoded by peg.723.
- H2O [cytosol] + ATP [cytosol] + Djenkolate [extracellular] => ADP [cytosol] + Phosphate [cytosol] + H+ [cytosol] + Djenkolate [cytosol]. Djenkolate transporter via ABC system, encoded by (BIOLOGIN) or (OPEN) or (PROBLEM).
- H2O [cytosol] + ATP [cytosol] + Ala-Gln [extracellular] => ADP [cytosol] + Phosphate [cytosol] + H+ [cytosol] + Ala-Gln [cytosol]. Dipeptide transport via ABC system (ala-gln) (EC 3.6.3.23, 3.A.1.5.-), encoded by peg.1295 and peg.1296 and peg.1297 and peg.1298.
- H2O + CMP => Phosphate + H+ + Cytidine in the cytosol. Cytidine-5'-monophosphate phosphohydrolase (EC 3.1.3.5), encoded by (peg.784) or (peg.733).
- AMP [extracellular] + H+ [extracellular] <=> AMP [cytosol] + H+ [cytosol]. AMP transport in/out via proton symport, encoded by (BIOLOGIN) or (OPEN) or (PROBLEM).
- O2 + 2 2-Methylbutyryl-CoA => 2 H2O + 2 Tiglyl-CoA in the cytosol. (S)-2-methylbutanoyl-CoA:oxygen 2,3-oxidoreductase (EC 1.3.99.2), encoded by peg.2419.
- H2O [cytosol] + ATP [cytosol] + gamma-butyrobetaineH15NO2 [extracellular] => ADP [cytosol] + Phosphate [cytosol] + H+ [cytosol] + gamma-butyrobetaineH15NO2 [cytosol]. gamma-butyrobetaine transport in via ABC system, encoded by peg.299 and peg.300 and peg.301.
- H+ [extracellular] + L-Valine [extracellular] <=> H+ [cytosol] + L-Valine [cytosol]. L-valine transport in via proton symport, encoded by (peg.2671 and peg.2672 and peg.2673) or (peg.2963).
- H2O + Acrylamide => NH3 + Acrylate in the cytosol. AMID5 (EC 3.5.1.4), encoded by peg.1359.
- H+ [extracellular] + L-Tyrosine [extracellular] <=> H+ [cytosol] + L-Tyrosine [cytosol]. TYRt6 (EC 2.A.3.1.-), encoded by (MANUAL) or (OPEN) or (PROBLEM).
- H+ [extracellular] + L-Leucine [extracellular] <=> H+ [cytosol] + L-Leucine [cytosol]. Branched chain amino acid:H+ symporter (Leucine), encoded by (peg.2671 and peg.2672 and peg.2673) or (peg.2963).
- H+ + Pretyrosine => H2O + CO2 + L-Phenylalanine in the cytosol. L-Arogenate hydro-lyase (decarboxylating) (EC 4.2.1.51), encoded by GROWMATCH.
- Zn2+ [cytosol] + H+ [extracellular] + K+ [extracellular] <=> Zn2+ [extracellular] + H+ [cytosol] + K+ [cytosol]. ZN2t4, encoded by peg.2667.
- H2O [cytosol] + ATP [cytosol] + Zn2+ [extracellular] => ADP [cytosol] + Phosphate [cytosol] + Zn2+ [cytosol] + H+ [cytosol]. Zinc-ABC transport (EC 3.A.1.15.-, 7.2.2.s), encoded by (peg.286 and peg.287 and peg.288) or (peg.3355) or (peg.1387).